Results_151012_ethanol_0.25_iMM904_NADcorrected_1127_FTHFLm_g_m_n_c (tlawrence3/Tasmanian-Devil), a genome-scale metabolic model of Saccharomyces cerevisiae S288C: subsystems with one or two reactions
The model file names no subsystems; reactions are grouped by the subsystem or pathway that their identifiers have in BiGG, VMH, KEGG or MetaCyc, so a group may be only a fragment of its pathway.

Starch and sucrose metabolism
- 1 3 beta D Glucan => D_Glucose in the extracellular space. Exo 1 3 beta glucan glucohydrase, encoded by SPR1 or EXG2 or EXG1.
- Maltose => 2 D_Glucose in the cytosol. Alpha glucosidase (EC 3.2.1.20), encoded by MAL32 or MAL12 or IMA4 or IMA1 or IMA3 or IMA5.

Propanoate metabolism
- 2_Hydroxybutyrate <=> 2_Oxobutanoate in the cytosol. 2 HydroxybutyrateNAD oxidoreductase (EC 1.1.1.27), no gene assigned.

Quinone Biosynthesis
- 3 Hexaprenyl 4 hydroxy 5 methoxybenzoate => 2 Hexaprenyl 6 methoxyphenol + CO2 in the mitochondrion. 3 Hexaprenyl 4 hydroxy 5 methoxybenzoate decarboxylase  mitochondrial (EC 4.1.1), no gene assigned.
- 3 Hexaprenyl 4 hydroxybenzoate => 3 Hexaprenyl 4 5 dihydroxybenzoate in the cytosol. 3 Hexaprenyl 4 5 dihydroxybenzoate hydroxylase  mitochondrial, no gene assigned.

Transport of unknown mechanism
- 4_Aminobenzoate [cytosol] <=> 4_Aminobenzoate [extracellular space]. 4 Aminobenzoate mitochondrial transport via diffusion, no gene assigned.

Heme Biosynthesis
- 5 Amino 4 oxopentanoate [cytosol] <=> 5 Amino 4 oxopentanoate [mitochondrion]. 5 Aminolevulinate mitochondrial transport, no gene assigned.
- Protoporphyrinogen_IX [cytosol] <=> Protoporphyrinogen_IX [mitochondrion]. Protoporphyrinogen IX mitochondrial transport, no gene assigned.

Other Amino Acid Metabolism
- 4_Acetamidobutanoate => 4_Aminobutanoate + Acetate in the cytosol. 4 acetamidobutyrate deacetylase (EC 3.5.1.63), no gene assigned.

Lysine metabolism
- 2_Oxoadipate + L_Glutamate <=> L 2 Aminoadipate + 2_Oxoglutarate in the cytosol. 2 aminoadipate transaminase (EC 2.6.1.39), no gene assigned.

Pantothenate and CoA biosynthesis
- Coenzyme_A => Pantetheine 4 phosphate + Adenosine 3 5 bisphosphate in the mitochondrion. Acyl carrier protein synthase  mitochondrial (EC 3, 3.6.1.-), encoded by PPT2.

Urea cycle/amino group metabolism
- N Acetyl L glutamyl 5 phosphate => N Acetyl L glutamate 5 semialdehyde in the mitochondrion. N acetyl g glutamyl phosphate reductase  irreversible  mitochondrial (EC 1.2.1.38), encoded by ARG56.
- CO2 <=> Bicarbonate in the mitochondrion. HCO3 equilibration reaction (EC 4.2.1.1), no gene assigned.

Glycine and Serine Metabolism
- L_Alanine + Glyoxylate => Glycine + Pyruvate in the cytosol. Alanine glyoxylate aminotransferase  irreversible (EC 2.6.1.44), encoded by AGX1.
- L_Serine + 5 6 7 8 Tetrahydrofolate <=> Glycine + 5 10 Methylenetetrahydrofolate in the cytosol. Glycine hydroxymethyltransferase, reversible (EC 2.1.2.1), encoded by SHM2.

Histidine metabolism
- Allantoate <=> Ureidoglycolate + Urea in the cytosol. Allantoate amidinohydrolase  reversible (EC 3.5.3.4), encoded by DAL2.
- alpha D Ribose 5 phosphate <=> 5 Phospho alpha D ribose 1 diphosphate in the cytosol. Phosphoribosylpyrophosphate synthetase (EC 2.7.6.1), encoded by PRS2 or PRS5 or PRS4 or PRS3 or PRS1.

Asparagine metabolism
- L_Asparagine => L_Aspartate in the extracellular space. L asparaginase  extracellular (EC 3.5.1.1, 3.5.1.38, 3.5.5.4), encoded by ASP3-4 or ASP3-3 or ASP3-2 or ASP3-1.

Purine and Pyrimidine Biosynthesis
- 2 AMP => P1 P4 Bis 5 adenosyl tetraphosphate in the cytosol. ATP adenylyltransferase (EC 2.7.7.53), encoded by APA2.

Butanoate metabolism
- R R 2 3 Butanediol <=> R Acetoin in the cytosol. R R  butanediol dehydrogenase (EC 1.1.1.4), encoded by BDH1.
- CO2 <=> Bicarbonate in the cytosol. HCO3 equilibration reaction (EC 4.2.1.1), no gene assigned.

Sterol Metabolism
- S Adenosyl L methionine + zymosterol => S Adenosyl L homocysteine + Ergosta 5 7 22 24 28 tetraen 3beta ol in the cytosol. Cholestenol delta isomerase  lumped reaction (EC 5.3.3.5), no gene assigned.

Fatty Acid Metabolism
- O_Acetylcarnitine + Coenzyme_A <=> Acetyl_CoA + L_Carnitine in the mitochondrion. Carnitine O aceyltransferase  mitochondrial (EC 2.3.1.7), encoded by CAT2.

Carnitine shuttle
- Acetyl_CoA + L_Carnitine <=> O_Acetylcarnitine + Coenzyme_A in the cytosol. Carnitine O acetyltransferase (EC 2.3.1.7), encoded by YAT1 or YAT2.

Fatty acid biosynthesis
- Octadecenoyl CoA n C181CoA => Octadecynoyl CoA n C182CoA in the cytosol. Oleoyl CoA desaturase  n C181CoA   n C182CoA, no gene assigned.

Methane metabolism
- Formate => CO2 in the cytosol. Formate dehydrogenase (EC 1.2.1.2), encoded by FDH1 or FDH2 or YPL276W.

Glycerophospholipid metabolism
- Dihydroxyacetone_phosphate => Glycerol 3 phosphate in the cytosol. Glycerol 3 phosphate dehydrogenase  NAD (EC 1.1.1.8, 1.1.1.94), encoded by GPD1.

Glycerolipid metabolism
- Glycerol 3 phosphate => Dihydroxyacetone_phosphate in the mitochondrion. Glycerol 3 phosphate dehydrogenase  FAD   mitochondrial (EC 1.1.5.3, 1.1.99.5), encoded by GUT2.

Proline Metabolism
- L Glutamate 5 semialdehyde <=> 1 Pyrroline 5 carboxylate in the mitochondrion. L glutamate 5 semialdehyde dehydratase  reversible  mitochondrial, no gene assigned.
- L Glutamate 5 semialdehyde => L_Glutamate in the mitochondrion. D1 pyrroline 5 carboxylate dehydrogenase  mitochondrial (EC 1.5.1.12), encoded by PUT2.

Galactose metabolism
- D Glucose 1 phosphate + UMP <=> UDPglucose in the cytosol. R_GALU, encoded by UGP1 or YHL012W.

Terpenoid backbone biosynthesis
- Geranylgeranyl_diphosphate + Isopentenyl_diphosphate => all trans Pentaprenyl diphosphate in the cytosol. Geranylgeranyltranstransferase (EC 2.5.1.81), no gene assigned.

GlycolysisGluconeogenesis
- D_Glucose => beta D glucose 6 phosphate in the cytosol. Glucokinase (EC 2.7.1.2), encoded by GLK1.

Glutathione metabolism
- 2 Reduced_glutathione <=> Oxidized_glutathione in the cytosol. R_GTHP, encoded by GRX2 or GRX1 or GPX2 or HYR1 or GPX1.

--
- CO2 <=> Bicarbonate in the nucleus. HCO3 equilibrium reaction  nuclear (EC 4.2.1.1), no gene assigned.

NAD Biosynthesis
- NADP+ => NAD+ in the mitochondrion. NADP phosphatase (EC 3.1.3.-, 3.1.3.1, 3.1.3.2), no gene assigned.

Purine metabolism
- IDP <=> ITP in the cytosol. Nucleoside diphosphate kinase  ATPIDP (EC 2.7.4.6), encoded by YNK1.

Phospholipid Biosynthesis
- Phosphatidate yeast specific => diacylglycerol pyrophosphate yeast specific in the cytosol. Phosphatidate kinase  yeast specific, no gene assigned.

TCA cycle
- Bicarbonate + Pyruvate => Oxaloacetate in the cytosol. Pyruvate carboxylase (EC 6.4.1.1), encoded by PYC1 or PYC2.

Aromatic Compounds Degradation, Phenylacetyl CoA Catabolom
- Phenylpyruvate => CO2 + Phenylacetaldehyde in the cytosol. Phenylpyruvate decarboxylase (EC 4.1.1.-, 4.1.1.43), encoded by PDC1 or PDC5 or PDC6 or ARO10.

D-Alanine metabolism
- Pyruvate [cytosol] <=> Pyruvate [peroxisome]. Pyruvate peroxisomal transport via proton symport, no gene assigned.

Methionine and cysteine metabolism
- Acetyl_CoA + L_Serine => O Acetyl L serine + Coenzyme_A in the cytosol. R_SERATi, no gene assigned.

Cofactor and Prosthetic Group Metabolism
- Reduced_thioredoxin => Oxidized_thioredoxin in the cytosol. Hydrogen peroxide reductase (thioredoxin) (EC 1.11.1.15, 1.11.1.16), encoded by (TRX1 and TSA2) or (TRX2 and TSA2).

Pentose and glucuronate interconversions
- Xylitol => D_Xylulose in the cytosol. Xylitol dehydrogenase  D xyulose forming (EC 1.1.1.14, 1.1.1.9), encoded by XYL2.